One subsystem of B22L (wtscott31/megasphaera-mjr8396c-gem), a genome-scale metabolic model of an organism or community that the file does not name: 14 reactions and 4 genes.

reaction | equation | compartment | EC | gene rule | PMID
UDPglucose 4-epimerase | UDP-glucose <-> UDP-galactose | cytosol | 5.1.3.2 | NZ_CP007443_1_400 | -
UDPglucose:alpha-D-galactose-1-phosphate uridylyltransferase | UDP-glucose + D-Galactose 1-phosphate <-> Glucose-1-phosphate + UDP-galactose | cytosol | 2.7.7.12 | NZ_CP007443_1_1407 | -
alpha-D-Glucose 1-phosphate 1,6-phosphomutase | Glucose-1-phosphate <-> D-glucose-6-phosphate | cytosol | 5.4.2.2 | NZ_CP007443_1_374 | -
alpha-D-glucose 1,6-phosphomutase | Glucose-1-phosphate <-> beta-D-Glucose 6-phosphate | cytosol | 5.4.2.2 | NZ_CP007443_1_374 | -
UDP-N-acetyl-D-glucosamine 4-epimerase | UDP-N-acetylglucosamine <-> UDP-N-acetyl-D-galactosamine | cytosol | 5.1.3.2 | NZ_CP007443_1_400 | -
D-Ribose 1,5-phosphomutase | Ribose 1-phosphate <-> ribose-5-phosphate | cytosol | 5.4.2.2 | NZ_CP007443_1_374 | -
D-glucose 1-epimerase | D-Glucose <-> beta-D-Glucose | cytosol | 5.1.3.3 | - | -
dTDPglucose 4-epimerase | dTDPglucose <-> dTDP-galactose | cytosol | 5.1.3.2 | NZ_CP007443_1_400 | -
alpha-D-Hexose 1-phosphate 1,6-phosphomutase | alpha-D-Hexose 1-phosphate <-> alpha-D-Hexose 6-phosphate | cytosol | 5.4.2.2 | NZ_CP007443_1_374 | -
aldose-1-epimerase | beta D-Galactose <-> Galactose | cytosol | 5.1.3.3 | - | -
ATP:D-galactose 1-phosphotransferase | ATP + Galactose -> H+ + ADP + D-Galactose 1-phosphate | cytosol | 2.7.1.6 | NZ_CP007443_1_1408 | -
D-Ribose 1,5-phosphomutase | Ribose 1-phosphate <-> alpha-D-Ribose 5-phosphate | cytosol | 5.4.2.2 | NZ_CP007443_1_374 | -
ATP:D-galactose 1-phosphotransferase | ATP + beta D-Galactose -> H+ + ADP + D-Galactose 1-phosphate | cytosol | 2.7.1.6 | NZ_CP007443_1_1408 | -
ATP:D-galactose 1-phosphotransferase | ATP + alpha-D-Galactose -> H+ + ADP + D-Galactose 1-phosphate | cytosol | 2.7.1.6 | NZ_CP007443_1_1408 | -

Subsystem: D-galactose degradation I (Leloir pathway)